One subsystem of AGORA2 Enterococcus faecalis CH19, a genome-scale metabolic model of Enterococcus faecalis CH19, version 2.01: 10 reactions and 12 genes.

1. 1,4-beta-D-Glucan glucohydrolase, EC 3.2.1.21
   cellobiose + H2O => 2 D-glucose  (cytosol)
   Genes: UCS_RS10005 or UCS_RS11400 or UCS_RS09975 or UCS_RS14445 or UCS_RS08800

2. beta-glucosidase (methyl-alpha-D-glucoside), EC 3.2.1.21
   H2O + alpha-Methyl-D-glucoside <=> D-glucose + methanol  (cytosol)
   Genes: UCS_RS08800 or UCS_RS14445 or UCS_RS09975 or UCS_RS10005 or UCS_RS11400

3. beta-glucosidase, EC 3.2.1.21
   H2O + beta-Methylglucoside <=> D-glucose + methanol  (cytosol)
   Genes: UCS_RS09975 or UCS_RS10005 or UCS_RS11400 or UCS_RS08800 or UCS_RS14445

4. Maltose phosphorylase, EC 2.4.1.8
   Maltose + phosphate <=> beta D-Glucose 1-phosphate + D-glucose  (cytosol)
   Genes: UCS_RS08495 and unknown gene

5. alpha,alpha-Trehalose:orthophosphate beta-D-glucosyltransferase, EC 2.4.1.64
   phosphate + Trehalose <=> beta D-Glucose 1-phosphate + D-glucose  (cytosol)
   Genes: UCS_RS08495 and unknown gene

6. beta-fructofuranosidase, EC 3.2.1.26
   H2O + Sucrose 6-phosphate => D-Fructose + D-Glucose 6-phosphate  (cytosol)

7. trehalose 6-phosphate:phosphate b-D-glucosyltransferase, EC 2.4.1.216
   phosphate + alpha,alpha-Trehalose 6-phosphate <=> D-Glucose 1-phosphate + D-Glucose 6-phosphate  (cytosol)
   Genes: UCS_RS18775

8. Alpha-Glucosidase, EC 3.2.1.20
   H2O + Maltose => 2 D-glucose  (cytosol)
   Genes: UCS_RS10490 or UCS_RS12440

9. maltose-6-phosphate hydrolase, EC 3.2.1.122
   H2O + Maltose 6-phosphate => D-Glucose 6-phosphate + D-glucose  (cytosol)

10. maltose O-acetyltransferase, EC 2.3.1.79
   Acetyl-CoA + Maltose <=> Acetyl-maltose + CoA  (cytosol)
   Genes: UCS_RS17830 or UCS_RS05030 or UCS_RS09125

Subsystem: Starch and sucrose metabolism